Lactobacillus apis strain Hma11 (Tjmoutinho/Lactobacillus): Pentose phosphate pathway
Organism: Lactobacillus apis
11 reactions and 10 genes.
The model file names no subsystems; reactions are grouped by the subsystem or pathway that their identifiers have in BiGG, VMH, KEGG or MetaCyc, so a group may be only a fragment of its pathway.

- ATP + D-Ribose <=> ADP + H+ + ribose-5-phosphate in the cytosol. ATP:D-ribose 5-phosphotransferase (EC 2.7.1.15), encoded by 303541_._3_._peg_._1329.
- ATP + ribose-5-phosphate <=> AMP + H+ + PRPP in the cytosol. ATP:D-ribose-5-phosphate diphosphotransferase (EC 2.7.6.1), encoded by 303541_._3_._peg_._1351 or 303541_._3_._peg_._270.
- Ribose 1-phosphate <=> ribose-5-phosphate in the cytosol. D-Ribose 1,5-phosphomutase (EC 5.4.2.2, 5.4.2.7), encoded by 303541_._3_._peg_._678.
- ATP + 2-keto-3-deoxygluconate <=> ADP + H+ + 2-Keto-3-deoxy-6-phosphogluconate in the cytosol. ATP:2-dehydro-3-deoxy-D-gluconate 6-phosphotransferase (EC 2.7.1.178, 2.7.1.45), encoded by 303541_._3_._peg_._1502.
- ADP + H+ + deoxyribose-5-phosphate <=> ATP + Thyminose in the cytosol. Deoxyribokinase (EC 2.7.1.15), encoded by 303541_._3_._peg_._1329.
- NADP + beta-D-Glucose 6-phosphate <=> NADPH + H+ + 6-phospho-D-glucono-1-5-lactone in the cytosol. beta-D-Glucose-6-phosphate:NADP+ 1-oxoreductase (EC 1.1.1.49), encoded by 303541_._3_._peg_._1145.
- H2O + 6-phospho-D-glucono-1-5-lactone => H+ + 6-Phospho-D-gluconate in the cytosol. 6-Phospho-D-glucono-1,5-lactone lactonohydrolase (EC 3.1.1.31), encoded by 303541_._3_._peg_._572.
- NADP + 6-Phospho-D-gluconate => NADPH + CO2 + D-Ribulose5-phosphate in the cytosol. 6-Phospho-D-gluconate:NADP+ 2-oxidoreductase (decarboxylating) (EC 1.1.1.351, 1.1.1.44), encoded by 303541_._3_._peg_._1595.
- D-Ribulose5-phosphate <=> D-Xylulose5-phosphate in the cytosol. D-Ribulose-5-phosphate 3-epimerase (EC 5.1.3.1), encoded by 303541_._3_._peg_._1009.
- Phosphate + D-Xylulose5-phosphate => H2O + Glyceraldehyde3-phosphate + Acetylphosphate in the cytosol. D-Xylulose 5-phosphate D-glyceraldehyde-3-phosphate-lyase (adding phosphate; acetyl-phosphate-forming) (EC 4.1.2.22, 4.1.2.9), encoded by 303541_._3_._peg_._478.
- Glyceraldehyde3-phosphate + Sedoheptulose7-phosphate => ribose-5-phosphate + D-Xylulose5-phosphate in the cytosol. Sedoheptulose-7-phosphate:D-glyceraldehyde-3-phosphate glycolaldehyde transferase (EC 2.2.1.1), no gene assigned.

Genes: 303541_._3_._peg_._1329, 303541_._3_._peg_._1502, 303541_._3_._peg_._1009, 303541_._3_._peg_._572, 303541_._3_._peg_._1351, 303541_._3_._peg_._270, 303541_._3_._peg_._1595, 303541_._3_._peg_._478, 303541_._3_._peg_._1145, 303541_._3_._peg_._678